Anthocyanin biosynthesis in Limosilactobacillus reuteri
Subsystem of Lactobacillus reuteri strain KLR1001 (Tjmoutinho/Lactobacillus), a genome-scale metabolic model of Limosilactobacillus reuteri. It holds 6 reactions and 1 gene.
The model file names no subsystems; reactions are grouped by the subsystem or pathway that their identifiers have in BiGG, VMH, KEGG or MetaCyc, so a group may be only a fragment of its pathway.

reaction | equation | compartment | EC | gene rule | PMID
hydroxycinnamoyl-CoA:anthocyanidin 3,5-diglucoside 5-O-glucoside-6'''-O-hydroxycinnamoyltransferase | 4-Coumaroyl-CoA + Pelargonin <=> CoA + Pelargonidin 3-O-beta-D-glucoside 5-O-(6-coumaroyl-beta-D-glucoside) | cytosol | 2.3.1.153 | 1598_._292_._peg_._14 | -
hydroxycinnamoyl-CoA:anthocyanidin 3,5-diglucoside 5-O-glucoside-6'''-O-hydroxycinnamoyltransferase | Caffeoyl-CoA + Cyanin <=> CoA + Cyanidin 3-glucoside 5-caffeoylglucoside | cytosol | 2.3.1.153 | 1598_._292_._peg_._14 | -
hydroxycinnamoyl-CoA:anthocyanidin 3,5-diglucoside 5-O-glucoside-6'''-O-hydroxycinnamoyltransferase | Caffeoyl-CoA + Delphin <=> CoA + Delphinidin 3-glucoside 5-caffoyl-glucoside | cytosol | 2.3.1.153 | 1598_._292_._peg_._14 | -
hydroxycinnamoyl-CoA:anthocyanidin 3,5-diglucoside 5-O-glucoside-6'''-O-hydroxycinnamoyltransferase | 4-Coumaroyl-CoA + Delphin <=> CoA + Delphinidin 3-O-beta-D-glucoside 5-O-(6-coumaroyl-beta-D-glucoside) | cytosol | 2.3.1.153 | 1598_._292_._peg_._14 | -
hydroxycinnamoyl-CoA:anthocyanidin 3,5-diglucoside 5-O-glucoside-6'''-O-hydroxycinnamoyltransferase | Caffeoyl-CoA + Pelargonin <=> CoA + Pelargonidin 3-glucoside 5-caffeoylglucoside | cytosol | 2.3.1.153 | 1598_._292_._peg_._14 | -
hydroxycinnamoyl-CoA:anthocyanidin 3,5-diglucoside 5-O-glucoside-6'''-O-hydroxycinnamoyltransferase | 4-Coumaroyl-CoA + Cyanin <=> CoA + Cyanidin 3-O-beta-D-glucoside 5-O-(6-coumaroyl-beta-D-glucoside) | cytosol | 2.3.1.153 | 1598_._292_._peg_._14 | -